alpha-Linolenic acid metabolism in Ligilactobacillus salivarius
Subsystem of Lactobacillus salivarius strain BCRC 14759 (Tjmoutinho/Lactobacillus), a genome-scale metabolic model of Ligilactobacillus salivarius. It holds 3 reactions and 1 gene.
The model file names no subsystems; reactions are grouped by the subsystem or pathway that their identifiers have in BiGG, VMH, KEGG or MetaCyc, so a group may be only a fragment of its pathway.

- NAD + 3-Hydroxy-OPC8-CoA <-> NADH + H+ + 3-Oxo-OPC8-CoA in the cytosol. rxn07680 (EC 1.1.1.211, 1.1.1.35), encoded by 1624__SBML_DOTqSBML_DOT__peg_._830.
- NAD + 3-Hydroxy-OPC4-CoA <-> NADH + H+ + 3-Oxo-OPC4-CoA in the cytosol. rxn07688 (EC 1.1.1.211, 1.1.1.35), encoded by 1624__SBML_DOTqSBML_DOT__peg_._830.
- NAD + 3-Hydroxy-OPC6-CoA <-> NADH + H+ + 3-Oxo-OPC6-CoA in the cytosol. rxn07684 (EC 1.1.1.211, 1.1.1.35), encoded by 1624__SBML_DOTqSBML_DOT__peg_._830.